Sulfur metabolism in Rothia mucilaginosa ATCC 25296
Subsystem of AGORA2 Rothia mucilaginosa ATCC 25296, a genome-scale metabolic model of Rothia mucilaginosa ATCC 25296, version 2.01. It holds 5 reactions and 6 genes.

1. thiol-containing-reductant:hydroperoxide oxidoreductase (H2O2OR)
   2 Aryl thiol + Hydroperoxide <-> H2O + alcohol + Oxidized thiol-containing reductant (R-S-S-R)  (cytosol)
   Genes: bcp

2. 2-mercaptoethanesulfonate,acetoacetate:NADP+ oxidoreductase (MESAAOR)
   Acetoacetate + Coenzyme M + NADP+ <-> CO2 + NADPH + 2-(2-Oxopropylthio)ethanesulfonate  (cytosol)
   Genes: trxB

3. S-Methyl-3-phospho-1-thio-D-glycerate phosphohydrolase (MPTGPH)
   H2O + S-Methyl-3-phospho-1-thio-D-glycerate <-> H+ + S-Methyl-1-thio-D-glycerate + phosphate  (cytosol)
   Genes: ROTMU0001_RS03750 or ROTMU0001_RS07150

4. Thioredoxin reductase (EC 1.8.1.9) (TRDRr)
   H+ + NADPH + Oxidized thioredoxin <-> NADP+ + Reduced thioredoxin  (cytosol)
   Genes: trxB

5. Thiosulfate thiol sulfurtransferase (TSULST)
   2 Reduced glutathione + thiosulfate(2-) <-> Oxidized glutathione + Hydrogen sulfide + Sulfite  (cytosol)
   Genes: ROTMU0001_RS06865 or ROTMU0001_RS05450 or ROTMU0001_RS05450